Exchange and demand reactions in an organism or community that the file does not name
Subsystem of model_updatedBiggDatabase (BioSystemsUM/bit-analysis), a genome-scale metabolic model of an organism or community that the file does not name. It holds 235 reactions.

Boundary reactions, extracellular space, both ways: mg2 e Magnesium; mn2 e Manganese; cro4 e Chromate; phe L e L-Phenylalanine; zn2 e Zinc; gly_glu__L_e_Gly glu L C7H11N2O5; so4 e Sulfate; glx e Glyoxylate; cl e Chloride; glcn__D_e_D Gluconate C6H11O7; pi e Phosphate; cobalt2 e Co2+; mobd e Molybdate; tungs e Tungstate; glu D e D-Glutamate; nh4 e Ammonium; meoh e Methanol; cu2 e Copper; h e H+; ca2 e Calcium; mbdg_e_Beta Methylglucoside C7H14O6; glc D e D-Glucose; na1 e Sodium; k e Potassium.
Boundary reactions, extracellular space, closed by default: gam e D-Glucosamine; hxan e Hypoxanthine; met L e L-Methionine; cys L e L-Cysteine; man e D-Mannose; dopa e Dopamine; gly e Glycine; spmd e Spermidine; ade e Adenine; nac e Nicotinate; adn e Adenosine; ins e Inosine; acnam e N-Acetylneuraminate; thm e Thiamin; ascb L e L-Ascorbate; orot_e_Orotate C5H3N2O4; arg L e L-Arginine; ala L e L-Alanine; ptrc e Putrescine; uri e Uridine; sprm_e_Spermine C10H30N4; etha e Ethanolamine; gal e D-Galactose; glyc e Glycerol; 5aop e 5-Amino-4-oxopentanoate.
Boundary reactions, extracellular space, leaves the system: aso3 e Arsenite; mso3 e Methanesulfonate; csn e Cytosine; glcn e D-Gluconate; 4abut e 4-Aminobutanoate; 23dappa e 2,3-diaminopropionate; dgsn e Deoxyguanosine; dad 2 e Deoxyadenosine; 12ppd S e (S)-Propane-1,2-diol; agm e Agmatine; progly e L-Prolinylglycine; ura e Uracil; 2ddglcn e 2-Dehydro-3-deoxy-D-gluconate; sulfac e Sulfoacetate; metsox R L e L-methionine-R-sulfoxide; glyald e D-Glyceraldehyde; cyst L e L-Cystathionine; ethso3 e Ethanesulfonate; glyc R e (R)-Glycerate; crn e L-Carnitine; bz e Benzoate; 34dhpac e 3,4-Dihydroxyphenylacetaldehyde; g3pg e Glycerophosphoglycerol; tma e Trimethylamine; rbt e Ribitol; arsni2_e_Arsenite AsH3O3; cu e Cu+; LalaDgluMdap e L-alanine-D-glutamate-meso-2,6-diaminoheptanedioate; diact_e_Diacetyl C4H6O2; duri e Deoxyuridine; cit e Citrate; xtsn e Xanthosine; tyr L e L-Tyrosine; galt e Galactitol; pacald e Phenylacetaldehyde; so3 e Sulfite; glcr e D-Glucarate; pro L e L-Proline; mal L e L-Malate; abt D e D-Arabitol; acser e O-Acetyl-L-serine; succ e Succinate; alltt e Allantoate; idon L e L-Idonate; gln L e L-Glutamine; dha e Dihydroxyacetone; galctn L e L-Galactonate; btn e Biotin; sbt D e D-Sorbitol; cbi e Cobinamide; fru e D-Fructose; cytd e Cytidine; cbl1 e Cob(I)alamin; val L e L-Valine; 15dap e 1,5-Diaminopentane; acac e Acetoacetate; ppt e Phosphonate; glu L e L-Glutamate; fe3hox e Fe(III)hydroxamate; xylu L e L-Xylulose; hom L e L-Homoserine; psclys e Psicoselysine; cd2 e Cadmium; xan e Xanthine; ac e Acetate; all D e D-Allose; pppn e Phenylpropanoate; lac D e D-Lactate; cellb e Cellobiose; maltttr e Maltotetraose; dcyt e Deoxycytidine; orn e Ornithine; pser L e O-Phospho-L-serine; inost e Myo-Inositol; lys L e L-Lysine; malthx e Maltohexaose; alaala e D-Alanyl-D-alanine; tre e Trehalose; rib D e D-Ribose; arsna_e_Arsenate AsHO4; ser L e L-Serine; acgal e N-Acetyl-D-galactosamine; mal D e D-Malate; udpglcur e UDP-D-glucuronate; rmn e L-Rhamnose; 5dglcn e 5-Dehydro-D-gluconate; trp L e L-Tryptophan; Lcyst e L-Cysteate; gcald e Glycolaldehyde; tym e Tyramine; icit e Isocitrate; cys D e D-Cysteine; hqn e Hydroquinone; lac L e L-Lactate; h2 e Hydrogen; frulys e Fructoselysine; ppi e Diphosphate; peamn e Phenethylamine; leu L e L-Leucine; fol e Folate; pyr e Pyruvate; 6pgc e 6-Phospho-D-gluconate; g3pi e Sn-Glycero-3-phospho-1-inositol; g3ps e Glycerophosphoserine; pep e Phosphoenolpyruvate; dann e 7,8-Diaminononanoate; fum e Fumarate; fruur e D-Fructuronate; asp L e L-Aspartate; 3hpppn e 3-(3-hydroxy-phenyl)propionate; 13ppd e 1,3-Propanediol; btd_RR_e_ R R 2 3 Butanediol C4H10O2; xyl D e D-Xylose; 2pglyc e 2-Phosphoglycolate; butso3 e Butanesulfonate; acald e Acetaldehyde; gsn e Guanosine; arab L e L-Arabinose; acmum e N-Acetylmuramate; adocbl e Adenosylcobalamin; ala B e Beta-Alanine; mnl e D-Mannitol; 26dap M e Meso-2,6-Diaminoheptanedioate; manglyc e 2(alpha-D-Mannosyl)-D-glycerate; g3pc e Sn-Glycero-3-phosphocholine; feenter e Fe-enterobactin; pser D e D-O-Phosphoserine; gbbtn e Gamma-butyrobetaine; no3 e Nitrate; ppal e Propanal; tartr L e L-tartrate; akg e 2-Oxoglutarate; asn L e L-Asparagine; amet e S-Adenosyl-L-methionine; indole e Indole; arsenb_e_ARSENOBETAINE C5H11AsO2; antim_e_Antimonite Sb; udpg e UDPglucose; 3pg e 3-Phospho-D-glycerate; ctbt e Crotonobetaine; alltn e Allantoin; 8aonn e 8-Amino-7-oxononanoate; 5mtr e 5-Methylthio-D-ribose; acmana e N-Acetyl-D-mannosamine; LalaDgluMdapDala e L-alanine-D-glutamate-meso-2,6-diaminoheptanedioate-D-alanine; g3pe e Sn-Glycero-3-phosphoethanolamine; ile L e L-Isoleucine; his L e L-Histidine; gua e Guanine; acgam e N-Acetyl-D-glucosamine.
Boundary reactions, extracellular space, leaves the system: galur e D-Galacturonate; ser D e D-Serine; no2 e Nitrite; tyrp e Phosphotyrosine; chor e Chorismate; uacgam e UDP-N-acetyl-D-glucosamine; din e Deoxyinosine; thr L e L-Threonine; galctn D e D-Galactonate; ferrich_e_Ferrichrome C24H38FeN9O11; fald e Formaldehyde; citr L e L-Citrulline; ala D e D-Alanine; cbl2_e_Cob II alamin C62H88CoN13O14P; etoh e Ethanol; met D e D-Methionine; ferxa_e_Ferroxamine C25H46FeN6O8; maltpt e Maltopentaose; pnto R e (R)-Pantothenate; tsul e Thiosulfate; fecrm e Ferrichrome; udpgal e UDPgalactose; 4hoxpacd e 4-Hydroxyphenylacetaldehyde; 4hphac e 4-Hydroxyphenylacetate; 14glucan e 1,4-alpha-D-glucan; udpacgal e UDP-N-acetyl-D-galactosamine; for e Formate; ni2 e Nickel; ag e Silver; galct D e D-Galactarate; fuc L e L-Fucose; mmet e S-Methyl-L-methionine; skm e Shikimate; glcur e D-Glucuronate; lyx L e L-Lyxose.
Boundary reactions, cytosol, both ways: dna c DNA.